AGORA 1.03 Lactobacillus amylovorus GRL 1112: Glycerophospholipid metabolism
Organism: Lactobacillus amylovorus GRL 1112
108 reactions and 17 genes.

- 14-methyl-hexa-decanoyl-ACP + CoA <=> acyl carrier protein + fa12coa,Anteiso-C17:0 CoA Anteisoheptadecanoyl-CoA in the cytosol. 14-methyl-hexa-decanoyl-ACP[acyl-carrier-protein] transferase, encoded by g.3001.peg.54.
- 2-methylbutanoyl-CoA(4-) + acyl carrier protein <=> 2-methylbutanoyl-ACP,2-methylbutyryl-ACP + CoA in the cytosol. 2-methylbutanoyl-CoA[acyl-carrier-protein] transferase, encoded by g.3001.peg.54.
- 12-methyl-tetra-decanoyl-ACP + CoA <=> acyl carrier protein + fa4coa,Anteiso-C15:0 CoA Anteisopentadecanoyl-CoA in the cytosol. 12-methyl-tetra-decanoyl-ACP[acyl-carrier-protein] transferase, encoded by g.3001.peg.54.
- acyl carrier protein + isobutyryl-CoA(4-) <=> 2-methylpropionyl-ACP,isobutyryl-ACP + CoA in the cytosol. 2-methylpropionyl-CoA[acyl-carrier-protein] transferase, encoded by g.3001.peg.54.
- 14-methyl-pentadecanoyl-ACP + CoA <=> acyl carrier protein + fa6coa,Iso-C16:0 CoA Isohexadecanoyl-CoA in the cytosol. 14-methyl-pentadecanoyl-ACP[acyl-carrier-protein] transferase, encoded by g.3001.peg.54.
- 15-methyl-hexa-decanoyl-ACP + CoA <=> acyl carrier protein + fa11coa, Iso-C17:0 CoA Isoheptadecanoyl-CoA in the cytosol. 15-methyl-hexa-decanoyl-ACP[acyl-carrier-protein] transferase, encoded by g.3001.peg.54.
- 13-methyl-tetra-decanoyl-ACP + CoA <=> acyl carrier protein + fa3coa,Iso-C15:0 CoA Isopentadecanoyl-CoA in the cytosol. 13-methyl-tetra-decanoyl-ACP[acyl-carrier-protein] transferase, encoded by g.3001.peg.54.
- 12-methyl-tridecanoyl-ACP + CoA <=> acyl carrier protein + fa1coa,Iso-C14:0 CoA Isotetradecanoyl-CoA in the cytosol. 12-methyl-tridecanoyl-ACP[acyl-carrier-protein] transferase, encoded by g.3001.peg.54.
- acyl carrier protein + Isovaleryl-CoA <=> 3-methylbutanoyl-ACP,isovaleryl-ACP + CoA in the cytosol. 3-methylbutanoyl-CoA[acyl-carrier-protein] transferase, encoded by g.3001.peg.54.
- CoA + Palmitoyl-ACP (n-C16:0ACP) <=> acyl carrier protein + Palmitoyl-CoA (n-C16:0CoA) in the cytosol. hexadecanoyl-ACP[acyl-carrier-protein] transferase, encoded by g.3001.peg.54.
- CoA + Octadecanoyl-ACP (n-C18:0ACP) <=> acyl carrier protein + Stearoyl-CoA (n-C18:0CoA) in the cytosol. stearyl-ACP[acyl-carrier-protein] transferase, encoded by g.3001.peg.54.
- CoA + Myristoyl-ACP (n-C14:0ACP) <=> acyl carrier protein + Tetradecanoyl-CoA (n-C14:0CoA) in the cytosol. tetradecanoyl-ACP[acyl-carrier-protein] transferase, encoded by g.3001.peg.54.
- 1-tetradecanoyl-sn-glycerol 3-phosphate + Tetradecanoyl-CoA (n-C14:0CoA) => CoA + 1,2-ditetradecanoyl-sn-glycerol 3-phosphate in the cytosol. myristoyl-1-acylglycerol-3-phosphate O-acyltransferase, encoded by g.3001.peg.887.
- CTP + H+ + 1,2-ditetradecanoyl-sn-glycerol 3-phosphate => CDP-1,2-ditetradecanoylglycerol + Diphosphate in the cytosol. CDP-diacylglycerol synthetase (n-C14:0) (EC 2.7.7.41), encoded by g.3001.peg.42.
- CDP-1,2-ditetradecanoylglycerol + Glycerol 3-phosphate => CMP + H+ + Phosphatidylglycerophosphate (ditetradecanoyl, n-C14:0) in the cytosol. Phosphatidylglycerol synthase (n-C14:0), encoded by g.3001.peg.1811.
- CDP-1,2-ditetradecanoylglycerol + L-serine => CMP + H+ + phosphatidylserine (ditetradecanoyl, n-C14:0) in the cytosol. Phosphatidylserine syntase (n-C14:0), no gene assigned.
- H+ + phosphatidylserine (ditetradecanoyl, n-C14:0) => CO2 + phosphatidylethanolamine (ditetradecanoyl, n-C14:0) in the cytosol. Phosphatidylserine decarboxylase (n-C14:0), no gene assigned.
- 1-octadecanoyl-sn-glycerol 3-phosphate + Stearoyl-CoA (n-C18:0CoA) => CoA + 1,2-dioctadecanoyl-sn-glycerol 3-phosphate in the cytosol. stearoyl-1-acylglycerol-3-phosphate O-acyltransferase, encoded by g.3001.peg.887.
- CTP + H+ + 1,2-dioctadecanoyl-sn-glycerol 3-phosphate => CDP-1,2-dioctadecanoylglycerol + Diphosphate in the cytosol. CDP-diacylglycerol synthetase (n-C18:0) (EC 2.7.7.41), encoded by g.3001.peg.42.
- CDP-1,2-dioctadecanoylglycerol + Glycerol 3-phosphate => CMP + H+ + Phosphatidylglycerophosphate (dioctadecanoyl, n-C18:0) in the cytosol. Phosphatidylglycerol synthase (n-C18:0) (EC 2.7.8.5), encoded by g.3001.peg.1811.
- H2O + Phosphatidylglycerophosphate (dioctadecanoyl, n-C18:0) => Phosphatidylglycerol (dioctadecanoyl, n-C18:0) + phosphate in the cytosol. phosphatidylglycerol phosphate phosphatase (n-C18:0) (EC 3.1.3.27), encoded by unknown gene.
- 2 Phosphatidylglycerol (dioctadecanoyl, n-C18:0) <=> cardiolipin (tetraoctadecanoyl, n-C18:0) + Glycerol in the cytosol. stearoyl-cardiolipin synthase, encoded by g.3001.peg.359 or g.3001.peg.781.
- 2 Phosphatidylglycerol (ditetradecanoyl, n-C14:0) <=> cardiolipin (tetratetradecanoyl, n-C14:0) + Glycerol in the cytosol. myristoyl-cardiolipin synthase, encoded by g.3001.peg.359 or g.3001.peg.781.
- 2 Phosphatidylglycerol (dihexadecanoyl, n-C16:0) <=> cardiolipin (tetrahexadecanoyl, n-C16:0) + Glycerol in the cytosol. palmitoyl-cardiolipin synthase, encoded by g.3001.peg.781 or g.3001.peg.359.
- 2 Phosphatidylglycerol (12-methyl-tetradecanoyl, anteiso-C15) <=> cardiolipin (12-methyl-tetradecanoyl, anteiso-C15) + Glycerol in the cytosol. anteisopentadecanoyl-cardiolipin synthase, encoded by g.3001.peg.359 or g.3001.peg.781.
- 2 Phosphatidylglycerol (14-methyl-hexadecanoyl, anteiso-C17) <=> cardiolipin (14-methyl-hexadecanoyl, anteiso-C17) + Glycerol in the cytosol. anteisoheptadecanoyl-cardiolipin synthase, encoded by g.3001.peg.359 or g.3001.peg.781.
- 2 Phosphatidylglycerol (12-methyltridecanoyl, iso-C14) <=> cardiolipin (12-methyl-tridecanoyl, iso-C14) + Glycerol in the cytosol. isotetradecanoyl-cardiolipin synthase, encoded by g.3001.peg.781 or g.3001.peg.359.
- 2 Phosphatidylglycerol (13-methyltetradecanoyl, iso-C15) <=> cardiolipin (13-methyl-tetradecanoyl, iso-C15) + Glycerol in the cytosol. isopentadecanoyl-cardiolipin synthase, encoded by g.3001.peg.359 or g.3001.peg.781.
- 2 Phosphatidylglycerol (14-methylpentadecanoyl, iso-C16) <=> cardiolipin (14-methyl-pentadecanoyl, iso-C16) + Glycerol in the cytosol. isohexadecanoyl-cardiolipin synthase, encoded by g.3001.peg.359 or g.3001.peg.781.
- 2 Phosphatidylglycerol (15-methyl-hexadecanoyl, iso-C17) <=> cardiolipin (15-methyl-hexadecanoyl, iso-C17) + Glycerol in the cytosol. isoheptadecanoyl-cardiolipin synthase, encoded by g.3001.peg.359 or g.3001.peg.781.
- ATP + Glycerol => ADP + Glycerol 3-phosphate + H+ in the cytosol. Glycerol Kinase (EC 2.7.1.30), encoded by g.3001.peg.1689.
- Dodecanoyl-ACP (n-C12:0ACP) + Glycerol 3-phosphate => 1-acyl-sn-glycerol 3-phosphate(2-) + acyl carrier protein in the cytosol. glycerol-3-phosphate acyltransferase (C12:0) (EC 2.3.1.15), encoded by g.3001.peg.320 and g.3001.peg.935.
- 1-acyl-sn-glycerol 3-phosphate(2-) + Dodecanoyl-ACP (n-C12:0ACP) => acyl carrier protein + 1,2-didodecanoyl-sn-glycerol 3-phosphate in the cytosol. 1-tetradecanoyl-sn-glycerol 3-phosphate O-acyltransferase (n-C12:0) (EC 2.3.1.51), encoded by g.3001.peg.887.
- CTP + H+ + 1,2-didodecanoyl-sn-glycerol 3-phosphate => CDP-1,2-didodecanoylglycerol + Diphosphate in the cytosol. CDP-diacylglycerol synthetase (n-C12:0) (EC 2.7.7.41), encoded by g.3001.peg.42.
- CDP-1,2-didodecanoylglycerol + Glycerol 3-phosphate => CMP + H+ + Phosphatidylglycerophosphate (didodecanoyl, n-C12:0) in the cytosol. Phosphatidylglycerol synthase (n-C12:0) (EC 2.7.8.5), encoded by g.3001.peg.1811.
- CDP-1,2-didodecanoylglycerol + L-serine => CMP + H+ + phosphatidylserine (didodecanoyl, n-C12:0) in the cytosol. Phosphatidylserine syntase (n-C12:0) (EC 2.7.8.8), no gene assigned.
- H+ + phosphatidylserine (didodecanoyl, n-C12:0) => CO2 + phosphatidylethanolamine (didodecanoyl, n-C12:0) in the cytosol. Phosphatidylserine decarboxylase (n-C12:0) (EC 4.1.1.65), no gene assigned.
- Glycerol 3-phosphate + Myristoyl-ACP (n-C14:0ACP) => 1-tetradecanoyl-sn-glycerol 3-phosphate + acyl carrier protein in the cytosol. glycerol-3-phosphate acyltransferase (C14:0) (EC 2.3.1.15), encoded by g.3001.peg.935 and g.3001.peg.320.
- 1-tetradecanoyl-sn-glycerol 3-phosphate + Myristoyl-ACP (n-C14:0ACP) => acyl carrier protein + 1,2-ditetradecanoyl-sn-glycerol 3-phosphate in the cytosol. 1-tetradecanoyl-sn-glycerol 3-phosphate O-acyltransferase (n-C14:0) (EC 2.3.1.51), encoded by g.3001.peg.887.
- Glycerol 3-phosphate + cis-tetradec-7-enoyl-[acyl-carrier protein] (n-C14:1) => 1-tetradec-7-enoyl-sn-glycerol 3-phosphate + acyl carrier protein in the cytosol. glycerol-3-phosphate acyltransferase (C14:1) (EC 2.3.1.15), encoded by g.3001.peg.320 and g.3001.peg.935.
- 1-tetradec-7-enoyl-sn-glycerol 3-phosphate + cis-tetradec-7-enoyl-[acyl-carrier protein] (n-C14:1) => acyl carrier protein + 1,2-ditetradec-7-enoyl-sn-glycerol 3-phosphate in the cytosol. 1-tetradec-7-enoyl-sn-glycerol 3-phosphate O-acyltransferase (n-C14:1) (EC 2.3.1.51), encoded by g.3001.peg.887.
- CTP + H+ + 1,2-ditetradec-7-enoyl-sn-glycerol 3-phosphate => CDP-1,2-ditetradec-7-enoylglycerol + Diphosphate in the cytosol. CDP-diacylglycerol synthetase (n-C14:1) (EC 2.7.7.41), encoded by g.3001.peg.42.
- CDP-1,2-ditetradec-7-enoylglycerol + Glycerol 3-phosphate => CMP + H+ + Phosphatidylglycerophosphate (ditetradec-7-enoyl, n-C14:1) in the cytosol. Phosphatidylglycerol synthase (n-C14:1), encoded by g.3001.peg.1811.
- Glycerol 3-phosphate + Palmitoyl-ACP (n-C16:0ACP) => 1-hexadecanoyl-sn-glycerol 3-phosphate + acyl carrier protein in the cytosol. glycerol-3-phosphate acyltransferase (C16:0) (EC 2.3.1.15), encoded by g.3001.peg.935 and g.3001.peg.320.
- 1-hexadecanoyl-sn-glycerol 3-phosphate + Palmitoyl-CoA (n-C16:0CoA) => CoA + 1,2-dihexadecanoyl-sn-glycerol 3-phosphate in the cytosol. palmitoyl-1-acylglycerol-3-phosphate O-acyltransferase, encoded by g.3001.peg.887.
- CTP + H+ + 1,2-dihexadecanoyl-sn-glycerol 3-phosphate => CDP-1,2-dihexadecanoylglycerol + Diphosphate in the cytosol. CDP-diacylglycerol synthetase (n-C16:0) (EC 2.7.7.41), encoded by g.3001.peg.42.
- CDP-1,2-dihexadecanoylglycerol + Glycerol 3-phosphate => CMP + H+ + Phosphatidylglycerophosphate (dihexadecanoyl, n-C16:0) in the cytosol. Phosphatidylglycerol synthase (n-C16:0) (EC 2.7.8.5), encoded by g.3001.peg.1811.
- CDP-1,2-dihexadecanoylglycerol + L-serine => CMP + H+ + phosphatidylserine (dihexadecanoyl, n-C16:0) in the cytosol. Phosphatidylserine syntase (n-C16:0) (EC 2.7.8.8), no gene assigned.
- H+ + phosphatidylserine (dihexadecanoyl, n-C16:0) => CO2 + phosphatidylethanolamine (dihexadecanoyl, n-C16:0) in the cytosol. Phosphatidylserine decarboxylase (n-C16:0) (EC 4.1.1.65), no gene assigned.
- 1-hexadecanoyl-sn-glycerol 3-phosphate + Palmitoyl-ACP (n-C16:0ACP) => acyl carrier protein + 1,2-dihexadecanoyl-sn-glycerol 3-phosphate in the cytosol. 1-hexadecanoyl-sn-glycerol 3-phosphate O-acyltransferase (n-C16:0) (EC 2.3.1.51), encoded by g.3001.peg.887.
- Glycerol 3-phosphate + cis-hexadec-9-enoyl-[acyl-carrier protein] (n-C16:1) => 1-hexadec-9-enoyl-sn-glycerol 3-phosphate + acyl carrier protein in the cytosol. glycerol-3-phosphate acyltransferase (C16:1) (EC 2.3.1.15), encoded by g.3001.peg.935 and g.3001.peg.320.
- 1-hexadec-9-enoyl-sn-glycerol 3-phosphate + cis-hexadec-9-enoyl-[acyl-carrier protein] (n-C16:1) => acyl carrier protein + 1,2-dihexadec-9-enoyl-sn-glycerol 3-phosphate in the cytosol. 1-hexadec-7-enoyl-sn-glycerol 3-phosphate O-acyltransferase (n-C16:1) (EC 2.3.1.51), encoded by g.3001.peg.887.
- CTP + H+ + 1,2-dihexadec-9-enoyl-sn-glycerol 3-phosphate => CDP-1,2-dihexadec-9-enoylglycerol + Diphosphate in the cytosol. CDP-diacylglycerol synthetase (n-C16:1) (EC 2.7.7.41), encoded by g.3001.peg.42.
- CDP-1,2-dihexadec-9-enoylglycerol + Glycerol 3-phosphate => CMP + H+ + Phosphatidylglycerophosphate (dihexadec-9-enoyl, n-C16:1) in the cytosol. Phosphatidylglycerol synthase (n-C16:1) (EC 2.7.8.5), encoded by g.3001.peg.1811.
- Glycerol 3-phosphate + Octadecanoyl-ACP (n-C18:0ACP) => 1-octadecanoyl-sn-glycerol 3-phosphate + acyl carrier protein in the cytosol. glycerol-3-phosphate acyltransferase (C18:0) (EC 2.3.1.15), encoded by g.3001.peg.320 and g.3001.peg.935.
- 1-octadecanoyl-sn-glycerol 3-phosphate + Octadecanoyl-ACP (n-C18:0ACP) => acyl carrier protein + 1,2-dioctadecanoyl-sn-glycerol 3-phosphate in the cytosol. 1-octadecanoyl-sn-glycerol 3-phosphate O-acyltransferase (n-C18:0) (EC 2.3.1.51), encoded by g.3001.peg.887.
- H2O + 1,2-dioctadecanoyl-sn-glycerol 3-phosphate => 1,2-Diacyl-sn-glycerol (dioctadecanoyl, n-C18:0) + phosphate in the cytosol. Phosphatidate phosphatase (n-C18:0), no gene assigned.
- Glycerol 3-phosphate + cis-octadec-11-enoyl-[acyl-carrier protein] (n-C18:1) => 1-octadec-11-enoyl-sn-glycerol 3-phosphate + acyl carrier protein in the cytosol. glycerol-3-phosphate acyltransferase (C18:1) (EC 2.3.1.15), encoded by g.3001.peg.320 and g.3001.peg.935.
- 1-octadec-11-enoyl-sn-glycerol 3-phosphate + cis-octadec-11-enoyl-[acyl-carrier protein] (n-C18:1) => acyl carrier protein + 1,2-dioctadec-11-enoyl-sn-glycerol 3-phosphate in the cytosol. 1-octadec-7-enoyl-sn-glycerol 3-phosphate O-acyltransferase (n-C18:1) (EC 2.3.1.51), encoded by g.3001.peg.887.
- CTP + H+ + 1,2-dioctadec-11-enoyl-sn-glycerol 3-phosphate => CDP-1,2-dioctadec-11-enoylglycerol + Diphosphate in the cytosol. CDP-diacylglycerol synthetase (n-C18:1) (EC 2.7.7.41), encoded by g.3001.peg.42.
- CDP-1,2-dioctadec-11-enoylglycerol + Glycerol 3-phosphate => CMP + H+ + Phosphatidylglycerophosphate (dioctadec-11-enoyl, n-C18:1) in the cytosol. Phosphatidylglycerol synthase (n-C18:1) (EC 2.7.8.5), encoded by g.3001.peg.1811.
- CDP-1,2-dioctadec-11-enoylglycerol + L-serine => CMP + H+ + phosphatidylserine (dioctadec-11-enoyl, n-C18:1) in the cytosol. Phosphatidylserine syntase (n-C18:1) (EC 2.7.8.8), no gene assigned.
- H+ + phosphatidylserine (dioctadec-11-enoyl, n-C18:1) => CO2 + phosphatidylethanolamine (dioctadec-11-enoyl, n-C18:1) in the cytosol. Phosphatidylserine decarboxylase (n-C18:1) (EC 4.1.1.65), no gene assigned.
- fa4coa,Anteiso-C15:0 CoA Anteisopentadecanoyl-CoA + Glycerol 3-phosphate + H+ => 1-anteisopentadecanoyl-sn-glycerol 3-phosphate (12-methyl-tetradecanoyl, anteiso-C15) + CoA in the cytosol. anteisopentadecanoyl-glycerol-3-phosphate O-acyltransferase, encoded by g.3001.peg.935 and g.3001.peg.320.
- 1-anteisopentadecanoyl-sn-glycerol 3-phosphate (12-methyl-tetradecanoyl, anteiso-C15) + fa4coa,Anteiso-C15:0 CoA Anteisopentadecanoyl-CoA => CoA + H+ + 1,2-dianteisopentadecanoyl-sn-glycerol 3-phosphate (12-methyl-tetradecanoyl, anteiso-C15) in the cytosol. anteisopentadecanoyl-1-acylglycerol-3-phosphate O-acyltransferase, encoded by g.3001.peg.887.
- CTP + H+ + 1,2-dianteisopentadecanoyl-sn-glycerol 3-phosphate (12-methyl-tetradecanoyl, anteiso-C15) => CDP-1,2-dianteisopentadecanoylglycerol (12-methyl-tetradecanoyl, anteiso-C15) + Diphosphate in the cytosol. anteisopentadecanoyl-phosphatidate cytidylyltransferase, encoded by g.3001.peg.42.
- CDP-1,2-dianteisopentadecanoylglycerol (12-methyl-tetradecanoyl, anteiso-C15) + Glycerol 3-phosphate => CMP + H+ + Phosphatidylglycerophosphate (12-methyl-tetradecanoyl, anteiso-C15) in the cytosol. anteisopentadecanoyl-CDPdiacylglycerolsn-glycerol-3-phosphate 3-phosphatidyltransferase, encoded by g.3001.peg.1811.
- fa12coa,Anteiso-C17:0 CoA Anteisoheptadecanoyl-CoA + Glycerol 3-phosphate => 1-anteisoheptadecanoyl-sn-glycerol 3-phosphate (14-methyl-hexadecanoyl, anteiso-C17) + CoA in the cytosol. anteisoheptadecanoyl-glycerol-3-phosphate O-acyltransferase, encoded by g.3001.peg.935 and g.3001.peg.320.
- 1-anteisoheptadecanoyl-sn-glycerol 3-phosphate (14-methyl-hexadecanoyl, anteiso-C17) + fa12coa,Anteiso-C17:0 CoA Anteisoheptadecanoyl-CoA => CoA + 1,2-dianteisoheptadecanoyl-sn-glycerol 3-phosphate (14-methyl-hexadecanoyl, anteiso-C17) in the cytosol. anteisoheptadecanoyl-1-acylglycerol-3-phosphate O-acyltransferase, encoded by g.3001.peg.887.
- CTP + H+ + 1,2-dianteisoheptadecanoyl-sn-glycerol 3-phosphate (14-methyl-hexadecanoyl, anteiso-C17) => CDP-1,2-dianteisoheptadecanoylglycerol (14-methyl-hexadecanoyl, anteiso-C17) + Diphosphate in the cytosol. anteisoheptadecanoyl-phosphatidate cytidylyltransferase, encoded by g.3001.peg.42.
- CDP-1,2-dianteisoheptadecanoylglycerol (14-methyl-hexadecanoyl, anteiso-C17) + Glycerol 3-phosphate => CMP + H+ + Phosphatidylglycerophosphate (14-methyl-hexadecanoyl, anteiso-C17) in the cytosol. anteisoheptadecanoyl-CDPdiacylglycerolsn-glycerol-3-phosphate 3-phosphatidyltransferase, encoded by g.3001.peg.1811.
- H2O + Phosphatidylglycerophosphate (14-methyl-hexadecanoyl, anteiso-C17) => Phosphatidylglycerol (14-methyl-hexadecanoyl, anteiso-C17) + phosphate in the cytosol. anteisoheptadecanoyl-Phosphatidylglycerophosphate phosphohydrolase, encoded by unknown gene.
- CDP-1,2-dianteisoheptadecanoylglycerol (14-methyl-hexadecanoyl, anteiso-C17) + L-serine => CMP + H+ + Phosphatidylserine (14-methyl-hexadecanoyl, anteiso-C17) in the cytosol. anteisoheptadecanoyl-CDPdiacylglycerol-serine O-phosphatidyltransferase, encoded by unknown gene.
- H+ + Phosphatidylserine (14-methyl-hexadecanoyl, anteiso-C17) => CO2 + Phosphatidylethanolamine (14-methyl-hexadecanoyl, anteiso-C17) in the cytosol. anteisoheptadecanoyl-phosphatidylserine decarboxylase, encoded by unknown gene.
- H2O + 1,2-dianteisoheptadecanoyl-sn-glycerol 3-phosphate (14-methyl-hexadecanoyl, anteiso-C17) => 1,2-Dianteisoheptadecanoyl-sn-glycerol + phosphate in the cytosol. anteisoheptadecanoyl-phosphatidic acid phosphatase, no gene assigned.
- 1,2-Dianteisoheptadecanoyl-sn-glycerol + UDPglucose <=> H+ + Monoglucosyl-1,2 dianteisoheptadecanoylglycerol + UDP in the cytosol. anteisoheptadecanoyl-UDP-glucosyltransferase (monoglucosyl), encoded by unknown gene.
- Monoglucosyl-1,2 dianteisoheptadecanoylglycerol + UDPglucose <=> Diglucosyl-1,2 dianteisoheptadecanoylglycerol + H+ + UDP in the cytosol. anteisoheptadecanoyl-UDP-glucosyltransferase (diglucosyl), encoded by unknown gene.
- Glycerol 3-phosphate + H+ + fa1coa,Iso-C14:0 CoA Isotetradecanoyl-CoA => 1-isotetradecanoyl-sn-glycerol 3-phosphate (12-methyl-tridecanoyl, iso-C14) + CoA in the cytosol. isotetradecanoyl-glycerol-3-phosphate O-acyltransferase, encoded by g.3001.peg.320 and g.3001.peg.935.
- 1-isotetradecanoyl-sn-glycerol 3-phosphate (12-methyl-tridecanoyl, iso-C14) + fa1coa,Iso-C14:0 CoA Isotetradecanoyl-CoA => CoA + H+ + 1,2-diisotetradecanoyl-sn-glycerol 3-phosphate (12-methyl-tridecanoyl, iso-C14) in the cytosol. isotetradecanoyl-1-acylglycerol-3-phosphate O-acyltransferase, encoded by g.3001.peg.887.
- CTP + H+ + 1,2-diisotetradecanoyl-sn-glycerol 3-phosphate (12-methyl-tridecanoyl, iso-C14) => CDP-1,2-diisotetradecanoylglycerol (12-methyl-tridecanoyl, iso-C14) + Diphosphate in the cytosol. isotetradecanoyl-phosphatidate cytidylyltransferase, encoded by g.3001.peg.42.
- CDP-1,2-diisotetradecanoylglycerol (12-methyl-tridecanoyl, iso-C14) + Glycerol 3-phosphate => CMP + H+ + Phosphatidylglycerophosphate (12-methyltridecanoyl, iso-C14) in the cytosol. isotetradecanoyl-CDPdiacylglycerolsn-glycerol-3-phosphate 3-phosphatidyltransferase, encoded by g.3001.peg.1811.
- Glycerol 3-phosphate + H+ + fa3coa,Iso-C15:0 CoA Isopentadecanoyl-CoA => 1-isopentadecanoyl-sn-glycerol 3-phosphate (13-methyl-tetradecanoyl, iso-C15) + CoA in the cytosol. isopentadecanoyl-glycerol-3-phosphate O-acyltransferase, encoded by g.3001.peg.320 and g.3001.peg.935.
- 1-isopentadecanoyl-sn-glycerol 3-phosphate (13-methyl-tetradecanoyl, iso-C15) + fa3coa,Iso-C15:0 CoA Isopentadecanoyl-CoA => CoA + H+ + 1,2-diisopentadecanoyl-sn-glycerol 3-phosphate (13-methyl-tetradecanoyl, iso-C15) in the cytosol. isopentadecanoyl-1-acylglycerol-3-phosphate O-acyltransferase, encoded by g.3001.peg.887.
- CTP + H+ + 1,2-diisopentadecanoyl-sn-glycerol 3-phosphate (13-methyl-tetradecanoyl, iso-C15) => CDP-1,2-diisopentadecanoylglycerol (13-methyl-tetradecanoyl, iso-C15) + Diphosphate in the cytosol. isopentadecanoyl-phosphatidate cytidylyltransferase, encoded by g.3001.peg.42.
- CDP-1,2-diisopentadecanoylglycerol (13-methyl-tetradecanoyl, iso-C15) + Glycerol 3-phosphate => CMP + H+ + Phosphatidylglycerophosphate (13-methyltetradecanoyl, iso-C15) in the cytosol. isopentadecanoyl-CDPdiacylglycerolsn-glycerol-3-phosphate 3-phosphatidyltransferase, encoded by g.3001.peg.1811.
- Glycerol 3-phosphate + H+ + fa6coa,Iso-C16:0 CoA Isohexadecanoyl-CoA => 1-isohexadecanoyl-sn-glycerol 3-phosphate (14-methyl-pentadecanoyl, iso-C16) + CoA in the cytosol. isohexadecanoyl-glycerol-3-phosphate O-acyltransferase, encoded by g.3001.peg.320 and g.3001.peg.935.
- 1-isohexadecanoyl-sn-glycerol 3-phosphate (14-methyl-pentadecanoyl, iso-C16) + fa6coa,Iso-C16:0 CoA Isohexadecanoyl-CoA => CoA + H+ + 1,2-diisohexadecanoyl-sn-glycerol 3-phosphate (14-methyl-pentadecanoyl, iso-C16) in the cytosol. isohexadecanoyl-1-acylglycerol-3-phosphate O-acyltransferase, encoded by g.3001.peg.887.
- CTP + H+ + 1,2-diisohexadecanoyl-sn-glycerol 3-phosphate (14-methyl-pentadecanoyl, iso-C16) => CDP-1,2-diisohexadecanoylglycerol (14-methyl-pentadecanoyl, iso-C16) + Diphosphate in the cytosol. isohexadecanoyl-phosphatidate cytidylyltransferase, encoded by g.3001.peg.42.
- CDP-1,2-diisohexadecanoylglycerol (14-methyl-pentadecanoyl, iso-C16) + Glycerol 3-phosphate => CMP + H+ + Phosphatidylglycerophosphate (14-methylpentadecanoyl, iso-C16) in the cytosol. isohexadecanoyl-CDPdiacylglycerolsn-glycerol-3-phosphate 3-phosphatidyltransferase, encoded by g.3001.peg.1811.
- Glycerol 3-phosphate + fa11coa, Iso-C17:0 CoA Isoheptadecanoyl-CoA => 1-isoheptadecanoyl-sn-glycerol 3-phosphate (15-methyl-hexadecanoyl, iso-C17) + CoA in the cytosol. isoheptadecanoyl-glycerol-3-phosphate O-acyltransferase, encoded by g.3001.peg.320 and g.3001.peg.935.
- 1-isoheptadecanoyl-sn-glycerol 3-phosphate (15-methyl-hexadecanoyl, iso-C17) + fa11coa, Iso-C17:0 CoA Isoheptadecanoyl-CoA => CoA + 1,2-diisoheptadecanoyl-sn-glycerol 3-phosphate (15-methyl-hexadecanoyl, iso-C17) in the cytosol. isoheptadecanoyl-1-acylglycerol-3-phosphate O-acyltransferase, encoded by g.3001.peg.887.
- CTP + H+ + 1,2-diisoheptadecanoyl-sn-glycerol 3-phosphate (15-methyl-hexadecanoyl, iso-C17) => CDP-1,2-diisoheptadecanoylglycerol (15-methyl-hexadecanoyl, iso-C17) + Diphosphate in the cytosol. isoheptadecanoyl-phosphatidate cytidylyltransferase, encoded by g.3001.peg.42.
- CDP-1,2-diisoheptadecanoylglycerol (15-methyl-hexadecanoyl, iso-C17) + Glycerol 3-phosphate => CMP + H+ + Phosphatidylglycerophosphate (15-methyl-hexadecanoyl, iso-C17) in the cytosol. isoheptadecanoyl-CDPdiacylglycerolsn-glycerol-3-phosphate 3-phosphatidyltransferase, encoded by g.3001.peg.1811.
- H2O + Phosphatidylglycerophosphate (15-methyl-hexadecanoyl, iso-C17) => Phosphatidylglycerol (15-methyl-hexadecanoyl, iso-C17) + phosphate in the cytosol. isoheptadecanoyl-Phosphatidylglycerophosphate phosphohydrolase, encoded by unknown gene.
- CDP-1,2-diisoheptadecanoylglycerol (15-methyl-hexadecanoyl, iso-C17) + L-serine => CMP + H+ + Phosphatidylserine (15-methyl-hexadecanoyl, iso-C17) in the cytosol. isoheptadecanoyl-CDPdiacylglycerol-serine O-phosphatidyltransferase, encoded by unknown gene.
- H+ + Phosphatidylserine (15-methyl-hexadecanoyl, iso-C17) => CO2 + Phosphatidylethanolamine (15-methyl-hexadecanoyl, iso-C17) in the cytosol. isoheptadecanoyl-phosphatidylserine decarboxylase, encoded by unknown gene.
- H2O + 1,2-diisoheptadecanoyl-sn-glycerol 3-phosphate (15-methyl-hexadecanoyl, iso-C17) => 1,2-Diisoheptadecanoyl-sn-glycerol + phosphate in the cytosol. isoheptadecanoyl-phosphatidic acid phosphatase, encoded by unknown gene.
- CTP + Glycerol 3-phosphate + H+ => CDPglycerol + Diphosphate in the cytosol. glycerol-3-phosphate cytidylyltransferase (EC 2.7.7.39), encoded by g.3001.peg.1451.
- Glycerol 3-phosphate + NAD+ <=> Dihydroxyacetone phosphate + H+ + NADH in the cytosol. Glycerol-3-Phosphate Dehydrogenase (NAD) (EC 1.1.1.8, 1.1.1.94), encoded by g.3001.peg.1908 or g.3001.peg.1908.
- Glycerol 3-phosphate + NADP+ <=> Dihydroxyacetone phosphate + H+ + NADPH in the cytosol. glycerol-3-phosphate dehydrogenase (NADP) (EC 1.1.1.94), encoded by g.3001.peg.1908 or g.3001.peg.1908.
- CDP-1,2-dioctadecanoylglycerol + L-serine => CMP + H+ + phosphatidylserine (dioctadecanoyl, n-C18:0) in the cytosol. Phosphatidylserine syntase (n-C18:0) (EC 2.7.8.8), encoded by unknown gene.
- H+ + phosphatidylserine (dioctadecanoyl, n-C18:0) => CO2 + phosphatidylethanolamine (dioctadecanoyl, n-C18:0) in the cytosol. Phosphatidylserine decarboxylase (n-C18:0) (EC 4.1.1.65), encoded by unknown gene.
- Acetyl-CoA + H2O + 2,3,4,5-Tetrahydrodipicolinate <=> N Acetyl L 2 amino 6 oxopimelate + CoA in the cytosol. apolipoprotein N acyl transferase, encoded by g.3001.peg.1563.
- sn-Glycero-3-phosphocholine + H2O => Choline + Glycerol 3-phosphate + H+ in the cytosol. Glycerophosphodiester Phosphodiesterase (Glycerophosphocholine) (EC 3.1.4.2, 3.1.4.46), encoded by g.3001.peg.1265 or g.3001.peg.700 or g.3001.peg.1461.
- ATP + Choline => ADP + choline phosphate(1-) + H+ in the cytosol. Choline Kinase (EC 2.7.1.32), encoded by g.3001.peg.778.
- sn-Glycero-3-phosphoethanolamine + H2O => Ethanolamine + Glycerol 3-phosphate + H+ in the cytosol. Glycerophosphodiester phosphodiesterase (Glycerophosphoethanolamine) (EC 3.1.4.2, 3.1.4.46), encoded by g.3001.peg.1265 or g.3001.peg.700 or g.3001.peg.1461.
- Glycerophosphoglycerol + H2O => Glycerol 3-phosphate + Glycerol + H+ in the cytosol. Glycerophosphodiester phosphodiesterase (Glycerophosphoglycerol) (EC 3.1.4.46), encoded by g.3001.peg.1461 or g.3001.peg.1265 or g.3001.peg.700.
- CTP + O-phosphonatoethanaminium(1-) + H+ => CDP-ethanolamine(1-) + Diphosphate in the cytosol. Phosphoethanolamine Cytidyltransferase (EC 2.7.7.14), encoded by g.3001.peg.314.